Path2Models BMID000000140325: Nicotinate and nicotinamide metabolism
Organism: Ammonifex degensii (strain DSM 10501 / KC4)
15 reactions and 16 genes.
The model assigns no subsystems; reactions are grouped by the KEGG pathway of their KEGG reaction, so a group may be only a fragment of its pathway. Arrows are two-way because the pipeline did not curate directions.

reaction | equation | compartment | EC | gene rule | PMID
MNXR55085_i: L-aspartate:oxygen oxidoreductase | H(+) + hydrogen peroxide + Iminoaspartate <-> dioxygen + L-aspartate(1-) | intracellular | 1.4.3.16 | Adeg_1873 or MetaCyc_GHG1_1920_MONOMER | -
MNXR60407_i: L-aspartate:NADP+ oxidoreductase (deaminating) | H(+) + H(+) + Iminoaspartate + NADPH <-> L-aspartate(1-) + NADP(+) | intracellular | 1.4.1.21 | Adeg_1873 | -
MNXR55081_i: L-aspartate:NAD+ oxidoreductase (deaminating) | H(+) + H(+) + NADH(2-) + Iminoaspartate <-> L-aspartate(1-) + NAD(+) | intracellular | 1.4.1.21 | Adeg_1873 | -
MNXR3769_i: deamido-NAD+:ammonia ligase (AMP-forming) | H(+) + diphosphate(3-) + AMP + NAD(+) <-> NH4(+) + ATP + deamido-NAD(2-) | intracellular | 6.3.1.5, 6.3.5.1 | Adeg_1635 or MetaCyc_GHG1_1674_MONOMER | -
MNXR3836_i: ATP:nicotinamide-nucleotide adenylyltransferase | H(+) + nicotinate beta-D-ribonucleotide + ATP <-> diphosphate(3-) + deamido-NAD(2-) | intracellular | 2.7.7.1, 2.7.7.18 | Adeg_0190 or MetaCyc_GHG1_193_MONOMER | -
MNXR33034_i: Deamido-NAD+:L-glutamine amido-ligase (AMP-forming) | H2O + ATP + deamido-NAD(2-) + L-glutamine zwitterion <-> H(+) + diphosphate(3-) + AMP + NAD(+) + L-glutamate | intracellular | 6.3.1.5, 6.3.5.1 | Adeg_1635 or MetaCyc_GHG1_1674_MONOMER | -
MNXR3827_i: ATP:nicotinamide-nucleotide adenylyltransferase | H(+) + ATP + beta-nicotinamide D-ribonucleotide <-> diphosphate(3-) + NAD(+) | intracellular | 2.7.7.1, 2.7.7.18 | Adeg_0190 | -
MNXR3759_i: ATP:NAD+ 2'-phosphotransferase | H(+) + NADP(+) + ADP <-> ATP + NAD(+) | intracellular | 2.7.1.23 | Adeg_1396 or MetaCyc_GHG1_1431_MONOMER | -
MNXR3771_i: NADPH:NAD+ oxidoreductase | NADPH + NAD(+) <-> NADH(2-) + NADP(+) | intracellular | 1.6.1.1, 1.6.1.2 | Adeg_1396 | -
MNXR3767_i: NADP+ 2'-phosphohydrolase | H2O + NADP(+) <-> NAD(+) + phosphate | intracellular | 3.1.3.- | - | -
MNXR3745_i: NAD+ phosphohydrolase | H2O + NAD(+) <-> 2 H(+) + AMP + beta-nicotinamide D-ribonucleotide | intracellular | 3.6.1.22, 3.6.1.9, 6.5.1.2 | - | -
MNXR15016_i: Nicotinamide ribonucleotide phosphohydrolase | H2O + beta-nicotinamide D-ribonucleotide <-> beta-nicotinamide D-riboside + phosphate | intracellular | 3.1.3.5 | Adeg_0596 or MetaCyc_GHG1_614_MONOMER | -
MNXR55770_i: Nicotinate-nucleotide:pyrophosphate phosphoribosyltransferase (carboxylating) | 2 H(+) + 5-phosphoribosyl diphosphate + quinolinate(2-) <-> diphosphate(3-) + CO(2) + nicotinate beta-D-ribonucleotide | intracellular | 2.4.2.19 | Adeg_1872 or MetaCyc_GHG1_1919_MONOMER | -
MNXR3870_i: Nicotinate D-ribonucleotide phosphohydrolase | nicotinate beta-D-ribonucleotide + H2O <-> beta-D-ribosylnicotinate + phosphate | intracellular | 3.1.3.5 | Adeg_0596 | -
MNXR55871_i: glycerone phosphate:iminosuccinate alkyltransferase (cyclizing) | Iminoaspartate + glycerone phosphate <-> 2 H2O + quinolinate(2-) + phosphate | intracellular | 2.5.1.72 | Adeg_0424 or Adeg_1874 or MetaCyc_GHG1_437_MONOMER or MetaCyc_GHG1_1921_MONOMER | -